One subsystem of EMBL GEMs Clostridium methylpentosum DSM 5476, a genome-scale metabolic model of Clostridium methylpentosum DSM 5476: 7 reactions and 8 genes.
The model file names no subsystems; reactions are grouped by the subsystem or pathway that their identifiers have in BiGG, VMH, KEGG or MetaCyc, so a group may be only a fragment of its pathway.

1. Acetate kinase, EC 2.7.2.15
   Acetate + ATP <-> Acetyl phosphate + ADP  (cytosol)
   Genes: WP_006352854.1 or WP_040437295.1

2. Phosphotransacetylase, EC 2.3.1.8
   Acetyl-CoA + Phosphate <-> Acetyl phosphate + CoA  (cytosol)

3. Acetyl-CoA synthetase, EC 6.2.1.1
   Acetate + ATP + CoA -> Acetyl-CoA + AMP + Diphosphate  (cytosol)

4. Alcohol dehydrogenase (ethanol), EC 1.1.1.71
   Ethanol + NAD+ <-> Acetaldehyde + H+ + NADH  (cytosol)
   Genes: WP_006354243.1

5. Aldose reductase (acetol)
   Acetol + H+ + NADPH -> (S)-Propane-1,2-diol + NADP+  (cytosol)

6. Oxaloacetate decarboxylase, EC 4.1.1.3
   H+ + Oxaloacetate -> CO2 + Pyruvate  (cytosol)
   Genes: WP_006355432.1

7. Pyruvate formate lyase, EC 2.3.1.54
   CoA + Pyruvate -> Acetyl-CoA + Formate  (cytosol)
   Genes: WP_006353543.1 or (WP_006353543.1 and WP_006353545.1) or (WP_006354062.1 and WP_006354063.1)

Genes: WP_006352854.1, WP_040437295.1, WP_006354243.1, WP_006355432.1, WP_006353543.1, WP_006353545.1, WP_006354062.1, WP_006354063.1

Subsystem: Pyruvate metabolism